A KEGG organism pathway
Organism: Shigella boydii Sb227 (serotype 4) (Prokaryotes > Bacteria > Enterobacteria > Shigella)
Projected from a reference pathway through KEGG orthologs, so not all of it need apply to this organism.

## Reaction sequence 1
1) L-Arginine => N2-Succinyl-L-arginine. Succinyl-CoA + L-Arginine <=> CoA + N2-Succinyl-L-arginine (R00832, EC 2.3.1.109). Catalysed by arginine N-succinyltransferase: SBO_1343.
2) N2-Succinyl-L-arginine => N2-Succinyl-L-ornithine. N2-Succinyl-L-arginine + 2 H2O <=> N2-Succinyl-L-ornithine + CO2 + 2 Ammonia (R04189, EC 3.5.3.23). Catalysed by succinylarginine dihydrolase: SBO_1345.
3) N2-Succinyl-L-ornithine => N-Succinyl-L-glutamate 5-semialdehyde. N2-Succinyl-L-ornithine + 2-Oxoglutarate <=> N-Succinyl-L-glutamate 5-semialdehyde + L-Glutamate (R04217, EC 2.6.1.81). Catalysed by succinylornithine aminotransferase: cstC (SBO_1342).
4) N-Succinyl-L-glutamate 5-semialdehyde => N-Succinyl-L-glutamate. N-Succinyl-L-glutamate 5-semialdehyde + NAD+ + H2O <=> N-Succinyl-L-glutamate + NADH + H+ (R05049, EC 1.2.1.71). Catalysed by succinylglutamic semialdehyde dehydrogenase: SBO_1344.
5) N-Succinyl-L-glutamate => L-Glutamate. N-Succinyl-L-glutamate + H2O <=> L-Glutamate + Succinate (R00411, EC 3.5.1.96). Catalysed by succinylglutamate desuccinylase: ydjS (SBO_1346).

## Reaction sequence 2
1) L-Arginine => Agmatine. L-Arginine <=> Agmatine + CO2 (R00566, EC 4.1.1.19). Catalysed by arginine decarboxylase: adiA (SBO_4144); arginine decarboxylase: speA (SBO_3051).
2) Agmatine => Putrescine. Agmatine + H2O <=> Putrescine + Urea (R01157, EC 3.5.3.11). Catalysed by agmatinase: speB (SBO_3052).
3) New starting compound: S-Adenosyl-L-methionine => S-Adenosylmethioninamine. S-Adenosyl-L-methionine + H+ <=> S-Adenosylmethioninamine + CO2 (R00178, EC 4.1.1.50). Catalysed by S-adenosylmethionine decarboxylase: speD (SBO_0109).
4) S-Adenosylmethioninamine + Putrescine => Spermidine. S-Adenosylmethioninamine + Putrescine <=> 5'-Methylthioadenosine + Spermidine (R01920, EC 2.5.1.16). Catalysed by spermidine synthase: speE (SBO_0110).

## Reaction sequence 3
1) L-Glutamate => L-Glutamyl 5-phosphate. ATP + L-Glutamate <=> ADP + L-Glutamyl 5-phosphate (R00239, EC 2.7.2.11). Catalysed by glutamate 5-kinase: proB (SBO_0248).
2) L-Glutamyl 5-phosphate => L-Glutamate 5-semialdehyde. L-Glutamate 5-semialdehyde + Orthophosphate + NADP+ <=> L-Glutamyl 5-phosphate + NADPH + H+ (R03313, EC 1.2.1.41). Catalysed by glutamate-5-semialdehyde dehydrogenase: proA (SBO_0249).
3) L-Glutamate 5-semialdehyde <=> (S)-1-Pyrroline-5-carboxylate. L-Glutamate 5-semialdehyde <=> (S)-1-Pyrroline-5-carboxylate + H2O (R03314). Non-enzymatic.
4) (S)-1-Pyrroline-5-carboxylate <=> L-Proline. L-Proline + NADP+ <=> (S)-1-Pyrroline-5-carboxylate + NADPH + H+ (R01251, EC 1.5.1.2). Catalysed by pyrroline-5-carboxylate reductase: proC (SBO_0282).

## Reaction sequence 4
1) L-Proline => (S)-1-Pyrroline-5-carboxylate. L-Proline + Quinone <=> (S)-1-Pyrroline-5-carboxylate + Hydroquinone (R01253, EC 1.5.5.2). Catalysed by RHH-type transcriptional regulator, proline utilization regulon repressor / proline dehydrogenase / delta 1-pyrroline-5-carboxylate dehydrogenase: putA (SBO_2043).
2) (S)-1-Pyrroline-5-carboxylate <=> L-Glutamate 5-semialdehyde. L-Glutamate 5-semialdehyde <=> (S)-1-Pyrroline-5-carboxylate + H2O (R03314). Non-enzymatic.
3) L-Glutamate 5-semialdehyde => L-Glutamate. L-Glutamate 5-semialdehyde + NADP+ + H2O <=> L-Glutamate + NADPH + H+ (R13148, EC 1.2.1.88). Catalysed by RHH-type transcriptional regulator, proline utilization regulon repressor / proline dehydrogenase / delta 1-pyrroline-5-carboxylate dehydrogenase: putA.

## Reaction sequence 5 (genes listed for only part of it)
1) Putrescine => gamma-L-Glutamylputrescine. ATP + L-Glutamate + Putrescine <=> ADP + Orthophosphate + gamma-L-Glutamylputrescine (R07414, EC 6.3.1.11). Catalysed by gamma-glutamylputrescine synthase: SBO_1765.
2) gamma-L-Glutamylputrescine => gamma-Glutamyl-gamma-aminobutyraldehyde. gamma-L-Glutamylputrescine + H2O + Oxygen <=> gamma-Glutamyl-gamma-aminobutyraldehyde + Ammonia + Hydrogen peroxide (R07415, EC 1.4.3.-). Catalysed by gamma-glutamylputrescine oxidase: ordL (SBO_1761).
3) gamma-Glutamyl-gamma-aminobutyraldehyde => 4-(L-gamma-Glutamylamino)butanoate. gamma-Glutamyl-gamma-aminobutyraldehyde + NAD+ + H2O <=> 4-(L-gamma-Glutamylamino)butanoate + NADH + H+ (R07417, EC 1.2.1.99). Catalysed by 4-(gamma-glutamylamino)butanal dehydrogenase: aldH (SBO_1762). Alternatively: gamma-Glutamyl-gamma-aminobutyraldehyde + NADP+ + H2O <=> 4-(L-gamma-Glutamylamino)butanoate + NADPH + H+ (R07418, EC 1.2.1.99). Catalysed by 4-(gamma-glutamylamino)butanal dehydrogenase: aldH.
4) 4-(L-gamma-Glutamylamino)butanoate => 4-Aminobutanoate. Reaction R07419. No gene is listed for this step.

## Further reactions
* (S)-1-Pyrroline-5-carboxylate <=> L-Proline. L-Proline + NAD+ <=> (S)-1-Pyrroline-5-carboxylate + NADH + H+ (R01248, EC 1.5.1.2). Catalysed by pyrroline-5-carboxylate reductase: proC.
* L-Ornithine => Putrescine. L-Ornithine <=> Putrescine + CO2 (R00670, EC 4.1.1.17). Catalysed by ornithine decarboxylase: speF (SBO_0554).
* Putrescine => 4-Aminobutyraldehyde. Putrescine + 2-Oxoglutarate <=> 4-Aminobutyraldehyde + L-Glutamate (R01155, EC 2.6.1.82). Catalysed by putrescine aminotransferase: ygjG (SBO_2932).
* L-Glutamate 5-semialdehyde => L-Glutamate. L-Glutamate 5-semialdehyde + NAD+ + H2O <=> L-Glutamate + NADH + H+ (R00245, EC 1.2.1.88). Catalysed by RHH-type transcriptional regulator, proline utilization regulon repressor / proline dehydrogenase / delta 1-pyrroline-5-carboxylate dehydrogenase: putA.
* (S)-1-Pyrroline-5-carboxylate => L-Glutamate. (S)-1-Pyrroline-5-carboxylate + NAD+ + 2 H2O <=> L-Glutamate + NADH + H+ (R00707, EC 1.2.1.88). Catalysed by RHH-type transcriptional regulator, proline utilization regulon repressor / proline dehydrogenase / delta 1-pyrroline-5-carboxylate dehydrogenase: putA.
* L-1-Pyrroline-3-hydroxy-5-carboxylate => Hydroxyproline. Hydroxyproline + NAD+ <=> L-1-Pyrroline-3-hydroxy-5-carboxylate + NADH + H+ (R03291, EC 1.5.1.2). Catalysed by pyrroline-5-carboxylate reductase: proC.
* L-1-Pyrroline-3-hydroxy-5-carboxylate => Hydroxyproline. Hydroxyproline + NADP+ <=> L-1-Pyrroline-3-hydroxy-5-carboxylate + NADPH + H+ (R03293, EC 1.5.1.2). Catalysed by pyrroline-5-carboxylate reductase: proC.
* L-4-Hydroxyglutamate semialdehyde => L-erythro-4-Hydroxyglutamate. L-erythro-4-Hydroxyglutamate + NADH + H+ <=> L-4-Hydroxyglutamate semialdehyde + NAD+ + H2O (R05051, EC 1.2.1.88). Catalysed by RHH-type transcriptional regulator, proline utilization regulon repressor / proline dehydrogenase / delta 1-pyrroline-5-carboxylate dehydrogenase: putA.
* L-erythro-4-Hydroxyglutamate => (4R)-4-Hydroxy-2-oxoglutarate. L-erythro-4-Hydroxyglutamate + 2-Oxoglutarate <=> (4R)-4-Hydroxy-2-oxoglutarate + L-Glutamate (R05052, EC 2.6.1.1). Catalysed by aspartate aminotransferase: aspC (SBO_2219).
* L-1-Pyrroline-3-hydroxy-5-carboxylate => L-erythro-4-Hydroxyglutamate. L-1-Pyrroline-3-hydroxy-5-carboxylate + NAD+ + 2 H2O <=> L-erythro-4-Hydroxyglutamate + NADH + H+ (R04444, EC 1.2.1.88). Catalysed by RHH-type transcriptional regulator, proline utilization regulon repressor / proline dehydrogenase / delta 1-pyrroline-5-carboxylate dehydrogenase: putA.
* L-1-Pyrroline-3-hydroxy-5-carboxylate => L-erythro-4-Hydroxyglutamate. L-1-Pyrroline-3-hydroxy-5-carboxylate + NADP+ + 2 H2O <=> L-erythro-4-Hydroxyglutamate + NADPH + H+ (R04445, EC 1.2.1.88). Catalysed by RHH-type transcriptional regulator, proline utilization regulon repressor / proline dehydrogenase / delta 1-pyrroline-5-carboxylate dehydrogenase: putA.

This pathway is Arginine and proline metabolism - Shigella boydii Sb227 (serotype 4).
KEGG pathway sbo00330
Class: Metabolism > Amino acid metabolism

## Modules complete in this genome
* Polyamine biosynthesis, arginine => agmatine => putrescine => spermidine (M00133)
* Proline biosynthesis, glutamate => proline (M00015)
* Arginine succinyltransferase pathway, arginine => glutamate (M00879)
* Proline degradation, proline => glutamate (M00970)
